Genome-scale model of Yarrowia lipolytica W29 (yhong075-sketch/iyali26_gem): Transport, Golgi
Organism: Yarrowia lipolytica
5 reactions.

reaction | equation | compartment | EC | gene rule | PMID
complex sphingolipid transport | complex sphingolipid [Golgi apparatus] <=> complex sphingolipid [cytoplasm] | several | - | - | -
GDP transport | GDP [Golgi apparatus] <=> GDP [cytoplasm] | several | - | - | -
GDP-alpha-D-mannose transport | GDP-alpha-D-mannose [cytoplasm] <=> GDP-alpha-D-mannose [Golgi apparatus] | several | - | - | -
H+ diffusion | H+_p+1 [Golgi apparatus] => H+_p+1 [cytoplasm] | several | - | - | -
water diffusion | H2O [cytoplasm] <=> H2O [Golgi apparatus] | several | - | - | -